Zeatin biosynthesis in Aggregatibacter aphrophilus ATCC 33389
Subsystem of AGORA2 Aggregatibacter aphrophilus ATCC 33389, a genome-scale metabolic model of Aggregatibacter aphrophilus ATCC 33389, version 2.01. It holds 3 reactions and 3 genes.

reaction | equation | compartment | EC | gene rule | PMID
2IPDPIPT: 2-Isopentenyl-diphosphate:ATP delta2-isopentenyltransferase | ATP + Dimethylallyl diphosphate + H+ <=> Isopentenyladenosine-5-triphosphate + Diphosphate | cytosol | - | ATCC33389_RS06305 or folP [WP_032995234.1] | -
ASAL: O-Acetyl-L-serine acetate-lyase (adding N6-substituted adenine) | O-Acetyl-L-serine + trans-Zeatin <=> Acetate + H+ + Lupinate | cytosol | - | aroG [WP_005703054.1] | -
IPDPIPT: 2-Isopentenyl-diphosphate:ADP delta2-isopentenyltransferase | ADP + Dimethylallyl diphosphate + H+ <=> Isopnetenyladenosine-5-diphosphate + Diphosphate | cytosol | - | folP [WP_032995234.1] or ATCC33389_RS06305 | -

Genes: ATCC33389_RS06305, folP, aroG